One subsystem of Lactobacillus plantarum strain Nizo2889 (Tjmoutinho/Lactobacillus), a genome-scale metabolic model of Lactiplantibacillus plantarum: 7 reactions and 4 genes.
The model file names no subsystems; reactions are grouped by the subsystem or pathway that their identifiers have in BiGG, VMH, KEGG or MetaCyc, so a group may be only a fragment of its pathway.

- H2O + N-acetyl-LL-2,6-diaminopimelate ⇌ Acetate + LL-2,6-Diaminopimelate in the cytosol. N6-Acetyl-LL-2,6-diaminoheptanedioate amidohydrolase (EC 3.5.1.47), encoded by 1590_._221_._peg_._1506.
- LL-2,6-Diaminopimelate ⇌ meso-2,6-Diaminopimelate in the cytosol. LL-2,6-Diaminoheptanedioate 2-epimerase (EC 5.1.1.7), encoded by 1590_._221_._peg_._996.
- H+ + meso-2,6-Diaminopimelate ⇌ CO2 + L-Lysine in the cytosol. meso-2,6-diaminoheptanedioate carboxy-lyase (L-lysine-forming) (EC 4.1.1.20), encoded by 1590_._221_._peg_._2162.
- ATP + meso-2,6-Diaminopimelate + UDP-N-acetylmuramoyl-L-alanyl-D-glutamate → ADP + Phosphate + H+ + UDP-N-acetylmuramoyl-L-alanyl-D-gamma-glutamyl-meso-2-6-diaminopimelate in the cytosol. UDP-N-acetylmuramoyl-L-alanyl-D-glutamate:(L)-meso-2,6-diaminoheptanedioate gamma-ligase (ADP-forming) (EC 6.3.2.13), no gene assigned.
- ATP + Ala-Ala + UDP-N-acetylmuramoyl-L-alanyl-D-gamma-glutamyl-meso-2-6-diaminopimelate → ADP + Phosphate + H+ + UDP-N-acetylmuramoyl-L-alanyl-D-glutamyl-6-carboxy-L-lysyl-D-alanyl- D-alanine in the cytosol. UDP-N-acetylmuramoyl-L-alanyl-D-glutamyl-meso-2,6-diaminoheptanedioate:D-alanyl-D-alanine ligase(ADP-forming) (EC 6.3.2.10, 6.3.2.15), no gene assigned.
- L-2-Amino-6-oxopimelate → H2O + H+ + tetrahydrodipicolinate in the cytosol. rxn03012 (EC 3.5.99.-), no gene assigned.
- H2O + Acetyl-CoA + tetrahydrodipicolinate ⇌ CoA + L-2-Acetamido-6-oxopimelate in the cytosol. Acetyl-CoA:L-2,3,4,5-tetrahydrodipicolinate N2-acetyltransferase (EC 2.3.1.89), encoded by 1590_._221_._peg_._1505.

Genes: 1590_._221_._peg_._1505, 1590_._221_._peg_._996, 1590_._221_._peg_._1506, 1590_._221_._peg_._2162

Subsystem: Lysine biosynthesis